Aminoacyl-tRNA biosynthesis in Halorhodospira halophila (strain DSM 244 / SL1)
Subsystem of Path2Models BMID000000141905, a genome-scale metabolic model of Halorhodospira halophila (strain DSM 244 / SL1). It holds 25 reactions and 52 genes.
The model assigns no subsystems; reactions are grouped by the KEGG pathway of their KEGG reaction, so a group may be only a fragment of its pathway. Arrows are two-way because the pipeline did not curate directions.

reaction | equation | compartment | EC | gene rule | PMID
10-Formyltetrahydrofolate:L-methionyl-tRNA N-formyltransferase | (6S)-5,6,7,8-tetrahydrofolate + N-formylmethionyl-tRNA(fMet) <-> 10-formyltetrahydrofolate(2-) + Met-tRNA(Met) | intracellular | 2.1.2.9 | Hhal_2322 | -
L-Methionine:tRNAMet ligase (AMP-forming) | H(+) + diphosphate(3-) + AMP + Met-tRNA(Met) <-> ATP + L-methionine zwitterion + tRNA(Met) | intracellular | 6.1.1.10 | Hhal_0717 or MetaCyc_GI3I_737_MONOMER | -
L-Cysteine:tRNA(Cys) ligase (AMP-forming) | H(+) + ATP + L-cysteine zwitterion + tRNA(Cys) <-> diphosphate(3-) + AMP + L-cysteinyl-tRNA(Cys) | intracellular | 6.1.1.16 | Hhal_0107 or MetaCyc_GI3I_110_MONOMER | -
L-glutamate:tRNA(Glu) ligase (AMP-forming) | ATP + L-glutamate + tRNA(Glu) <-> diphosphate(3-) + AMP + L-glutamyl-tRNA(Glu) | intracellular | 6.1.1.17, 6.1.1.24 | Hhal_0108 or Hhal_1274 or MetaCyc_GI3I_111_MONOMER or MetaCyc_GI3I_1312_MONOMER or MetaCyc_GI3I_1931_MONOMER | -
Glu-tRNA(Gln):L-glutamine amido-ligase(ADP-forming) | H2O + ATP + L-glutamine zwitterion + L-glutamyl-tRNA(Glu) <-> 2 H(+) + ADP + L-glutamate + Gln-tRNA(Gln) + phosphate | intracellular | 6.3.5.7 | Hhal_1002 or Hhal_1003 or Hhal_1004 or Hhal_1975 or MetaCyc_GI3I_1036_MONOMER or MetaCyc_GI3I_1038_MONOMER | -
L-Glutamine:tRNA(Gln) ligase (AMP-forming) | H(+) + diphosphate(3-) + AMP + Gln-tRNA(Gln) <-> ATP + L-glutamine zwitterion + tRNA(Gln) | intracellular | 6.1.1.18 | - | -
Asp-tRNA(Asn):L-glutamine amido-ligase (ADP-forming) | H2O + ATP + L-glutamine zwitterion + L-aspartyl-tRNA(Asn) <-> 2 H(+) + ADP + L-glutamate + Asn-tRNA(Asn) + phosphate | intracellular | 6.3.5.6 | Hhal_1002 or Hhal_1003 or Hhal_1004 or Hhal_1975 | -
L-Asparagine:tRNA(Asn) ligase (AMP-forming) | H(+) + diphosphate(3-) + AMP + Asn-tRNA(Asn) <-> L-asparagine zwitterion + ATP + tRNA(Asn) | intracellular | 6.1.1.22 | - | -
L-Glutamate:tRNA(Gln) ligase (AMP-forming) | H(+) + ATP + tRNA(Gln) + L-glutamate <-> diphosphate(3-) + AMP + L-glutamyl-tRNA(Glu) | intracellular | 6.1.1.24 | MetaCyc_GI3I_111_MONOMER | -
L-Isoleucine:tRNA(Ile) ligase (AMP-forming) | H(+) + diphosphate(3-) + AMP + L-isoleucyl-tRNA(Ile) <-> L-isoleucine zwitterion + ATP + tRNA(Ile) | intracellular | 6.1.1.5 | Hhal_1836 or MetaCyc_GI3I_1883_MONOMER | -
L-Histidine:tRNA(His) ligase (AMP-forming) | H(+) + diphosphate(3-) + AMP + L-histidyl-tRNA(His) <-> L-histidine zwitterion + ATP + tRNA(His) | intracellular | 6.1.1.21 | Hhal_1788 or MetaCyc_GI3I_1834_MONOMER | -
L-Phenylalanine:tRNA(Ala) ligase (AMP-forming) | H(+) + diphosphate(3-) + AMP + L-phenylalanyl-tRNA(Phe) <-> ATP + tRNA(Phe) + L-phenylalanine | intracellular | 6.1.1.20 | Hhal_0431 or Hhal_0432 or MetaCyc_GI3I_440_MONOMER or MetaCyc_GI3I_441_MONOMER | -
L-Arginine:tRNA(Arg) ligase (AMP-forming) | 2 H(+) + diphosphate(3-) + AMP + Arg-tRNA(Arg) <-> ATP + L-argininium(1+) + tRNA(Arg) | intracellular | 6.1.1.19 | Hhal_2416 or MetaCyc_GI3I_2470_MONOMER | -
glycine:tRNA(Gly) ligase (AMP-forming) | H(+) + diphosphate(3-) + AMP + glycyl-tRNA(Gly) <-> glycine + ATP + tRNA(Gly) | intracellular | 6.1.1.14 | Hhal_1220 or Hhal_1221 or MetaCyc_GI3I_1257_MONOMER or MetaCyc_GI3I_1258_MONOMER | -
L-Aspartate:tRNA(Asp) ligase (AMP-forming) | ATP + L-aspartate(1-) + tRNA(Asp) <-> diphosphate(3-) + AMP + L-aspartyl-tRNA(Asn) | intracellular | 6.1.1.12, 6.1.1.23 | Hhal_2226 or MetaCyc_GI3I_2279_MONOMER | -
L-Serine:tRNA(Ser) ligase (AMP-forming) | H(+) + diphosphate(3-) + AMP + L-seryl-tRNA(Ser) <-> ATP + L-serine + tRNA(Ser) | intracellular | 6.1.1.11 | Hhal_1392 or MetaCyc_GI3I_1431_MONOMER | -
L-serine:tRNASec ligase (AMP-forming) | H(+) + ATP + L-serine + tRNA(Sec) <-> diphosphate(3-) + AMP + L-seryl-tRNA(Sec) | intracellular | 6.1.1.11 | Hhal_1392 or MetaCyc_GI3I_1431_MONOMER | -
L-Valine:tRNAVal ligase (AMP-forming) | H(+) + diphosphate(3-) + AMP + L-valyl-tRNA(Val) <-> L-valine zwitterion + ATP + tRNA(Val) | intracellular | 6.1.1.9 | Hhal_0684 or MetaCyc_GI3I_704_MONOMER | -
L-Alanine:tRNA(Ala) ligase (AMP-forming) | H(+) + diphosphate(3-) + AMP + Ala-tRNA(Ala) <-> ATP + L-alanine zwitterion + tRNA(Ala) | intracellular | 6.1.1.7 | Hhal_1653 or MetaCyc_GI3I_1696_MONOMER | -
L-Lysine:tRNALys ligase (AMP-forming) | H(+) + ATP + L-lysinium(1+) + MNXM95609 <-> diphosphate(3-) + AMP + L-lysyl-tRNA(Lys) | intracellular | 6.1.1.6 | Hhal_0048 or Hhal_1978 or MetaCyc_GI3I_50_MONOMER or MetaCyc_GI3I_2027_MONOMER | -
L-Leucine:tRNA(Leu) ligase (AMP-forming) | H(+) + diphosphate(3-) + AMP + Leu-tRNA(Leu) <-> L-leucine zwitterion + ATP + tRNA(Leu) | intracellular | 6.1.1.4 | Hhal_2145 or MetaCyc_GI3I_2196_MONOMER | -
L-Threonine:tRNA(Thr) ligase (AMP-forming) | H(+) + diphosphate(3-) + AMP + L-threonyl-tRNA(Thr) <-> L-threonine zwitterion + ATP + tRNA(Thr) | intracellular | 6.1.1.3 | Hhal_0427 or MetaCyc_GI3I_436_MONOMER | -
L-Tryptophan -tRNA(Trp) ligase (AMP-forming) | H(+) + diphosphate(3-) + AMP + L-tryptophyl-tRNA(Trp) <-> ATP + tRNA(Trp) + L-tryptophan zwitterion | intracellular | 6.1.1.2 | Hhal_0584 or MetaCyc_GI3I_595_MONOMER | -
L-Tyrosine:tRNA(Tyr) ligase (AMP-forming) | H(+) + diphosphate(3-) + AMP + L-tyrosyl-tRNA(Tyr) <-> ATP + L-tyrosine zwitterion + tRNA(Tyr) | intracellular | 6.1.1.1 | Hhal_0876 or MetaCyc_GI3I_908_MONOMER | -
L-proline:tRNA(Pro) ligase (AMP-forming) | H(+) + diphosphate(3-) + AMP + L-prolyl-tRNA(Pro) <-> L-proline + ATP + tRNA(Pro) | intracellular | 6.1.1.15 | Hhal_0701 or MetaCyc_GI3I_721_MONOMER | -

Genes: Hhal_2322, Hhal_0108, Hhal_1274, MetaCyc_GI3I_111_MONOMER, MetaCyc_GI3I_1312_MONOMER, MetaCyc_GI3I_1931_MONOMER, Hhal_1836, MetaCyc_GI3I_1883_MONOMER, Hhal_1788, MetaCyc_GI3I_1834_MONOMER, Hhal_0431, Hhal_0432, MetaCyc_GI3I_440_MONOMER, MetaCyc_GI3I_441_MONOMER, Hhal_2416, MetaCyc_GI3I_2470_MONOMER, Hhal_0107, MetaCyc_GI3I_110_MONOMER, Hhal_1220, Hhal_1221, MetaCyc_GI3I_1257_MONOMER, MetaCyc_GI3I_1258_MONOMER, Hhal_2226, MetaCyc_GI3I_2279_MONOMER, Hhal_1392, MetaCyc_GI3I_1431_MONOMER, Hhal_0717, MetaCyc_GI3I_737_MONOMER, Hhal_0684, MetaCyc_GI3I_704_MONOMER, Hhal_1653, MetaCyc_GI3I_1696_MONOMER, Hhal_0048, Hhal_1978, MetaCyc_GI3I_50_MONOMER, MetaCyc_GI3I_2027_MONOMER, Hhal_2145, MetaCyc_GI3I_2196_MONOMER, Hhal_0427, MetaCyc_GI3I_436_MONOMER, Hhal_0584, MetaCyc_GI3I_595_MONOMER, Hhal_0876, MetaCyc_GI3I_908_MONOMER, Hhal_0701, MetaCyc_GI3I_721_MONOMER, Hhal_1002, Hhal_1003, Hhal_1004, Hhal_1975, MetaCyc_GI3I_1036_MONOMER, MetaCyc_GI3I_1038_MONOMER